Pathway: Metabolic pathways - Phyllopteryx taeniolatus (common seadragon) (part 2 of 13)
KEGG pathway ptao01100
Organism: Phyllopteryx taeniolatus (common seadragon) (Eukaryotes > Animals > Fishes > other Teleostei)
Projected from a reference pathway through KEGG orthologs, so not all of it need apply to this organism.

N-glycan precursor biosynthesis (module M00055, complete in this genome):
13. Dolichyl beta-D-glucosyl phosphate + (GlcNAc)2 (Man)9 (PP-Dol)1 <=> (Glc)1 (GlcNAc)2 (Man)9 (PP-Dol)1. Dolichyl D-glucosyl phosphate + G00007 <=> Dolichyl phosphate + G10598 (R06262, EC 2.4.1.267). Catalysed by alpha-1,3-glucosyltransferase: alg6 (133480964).
14. (Glc)1 (GlcNAc)2 (Man)9 (PP-Dol)1 <=> (Glc)2 (GlcNAc)2 (Man)9 (PP-Dol)1. Dolichyl D-glucosyl phosphate + G10598 <=> Dolichyl phosphate + G10599 (R06263, EC 2.4.1.265). Catalysed by alpha-1,3-glucosyltransferase: alg8 (133466851).
15. (Glc)2 (GlcNAc)2 (Man)9 (PP-Dol)1 <=> (Glc)3 (GlcNAc)2 (Man)9 (PP-Dol)1. Dolichyl D-glucosyl phosphate + G10599 <=> Dolichyl phosphate + G00008 (R06264, EC 2.4.1.256). Catalysed by alpha-1,2-glucosyltransferase: alg10 (133471998).

Citrate cycle (TCA cycle, Krebs cycle) (module M00009, complete in this genome):
1. Acetyl-CoA + Oxaloacetate <=> Citrate. Citrate + CoA <=> Acetyl-CoA + H2O + Oxaloacetate (R00351, EC 2.3.3.1). Catalysed by citrate synthase: cs (133485768).
2. Citrate <=> Isocitrate. Citrate <=> cis-Aconitate + H2O (R01325, EC 4.2.1.3). Catalysed by aconitate hydratase: 133466185, aco2 (133469350), aco1 (133472471). Then: Isocitrate <=> cis-Aconitate + H2O (R01900, EC 4.2.1.3). Catalysed by aconitate hydratase: 133466185, aco2, aco1. Alternatively: Citrate <=> Isocitrate (R01324, EC 4.2.1.3). Catalysed by aconitate hydratase: 133466185, aco2, aco1.
3. Isocitrate <=> 2-Oxoglutarate. Isocitrate + NADP+ <=> Oxalosuccinate + NADPH + H+ (R01899, EC 1.1.1.42). Catalysed by isocitrate dehydrogenase: idh2 (133477921), idh1 (133486574). Then: Oxalosuccinate <=> 2-Oxoglutarate + CO2 (R00268, EC 1.1.1.42). Catalysed by isocitrate dehydrogenase: idh2, idh1. Alternatively: Isocitrate + NADP+ <=> 2-Oxoglutarate + CO2 + NADPH + H+ (R00267, EC 1.1.1.42). Catalysed by isocitrate dehydrogenase: idh2, idh1. Alternatively: Isocitrate + NAD+ <=> 2-Oxoglutarate + CO2 + NADH + H+ (R00709, EC 1.1.1.41). Catalysed by isocitrate dehydrogenase (NAD+): 133476179, idh3a (133478418), idh3g (133478700), idh3b (133484221).
4. 2-Oxoglutarate + Enzyme N6-(lipoyl)lysine => [Dihydrolipoyllysine-residue succinyltransferase] S-succinyldihydrolipoyllysine. 2-Oxoglutarate + Thiamin diphosphate <=> 3-Carboxy-1-hydroxypropyl-ThPP + CO2 (R00621, EC 1.2.4.2). Catalysed by 2-oxoglutarate dehydrogenase E1 component: ogdha (133475654), ogdhl (133485921), ogdhb (133490007). Then: 3-Carboxy-1-hydroxypropyl-ThPP + Enzyme N6-(lipoyl)lysine <=> [Dihydrolipoyllysine-residue succinyltransferase] S-succinyldihydrolipoyllysine + Thiamin diphosphate (R03316, EC 1.2.4.2). Catalysed by 2-oxoglutarate dehydrogenase E1 component: ogdha, ogdhl, ogdhb. Alternatively: 2-Oxoglutarate + Enzyme N6-(lipoyl)lysine <=> [Dihydrolipoyllysine-residue succinyltransferase] S-succinyldihydrolipoyllysine + CO2 (R01700, EC 1.2.4.2). Catalysed by 2-oxoglutarate dehydrogenase E1 component: ogdha, ogdhl, ogdhb.
5. [Dihydrolipoyllysine-residue succinyltransferase] S-succinyldihydrolipoyllysine => Succinyl-CoA + Enzyme N6-(dihydrolipoyl)lysine. Succinyl-CoA + Enzyme N6-(dihydrolipoyl)lysine <=> CoA + [Dihydrolipoyllysine-residue succinyltransferase] S-succinyldihydrolipoyllysine (R02570, EC 2.3.1.61). Catalysed by 2-oxoglutarate dehydrogenase E2 component (dihydrolipoamide succinyltransferase): dlst (133487661).
6. Enzyme N6-(dihydrolipoyl)lysine <=> Enzyme N6-(lipoyl)lysine. Enzyme N6-(dihydrolipoyl)lysine + NAD+ <=> Enzyme N6-(lipoyl)lysine + NADH + H+ (R07618, EC 1.8.1.4). Catalysed by dihydrolipoyl dehydrogenase: dldh (133477931).
7. Succinyl-CoA <=> Succinate. GTP + Succinate + CoA <=> GDP + Orthophosphate + Succinyl-CoA (R00432, EC 6.2.1.4). Catalysed by succinyl-CoA synthetase alpha subunit: suclg1 (133477482); succinyl-CoA synthetase beta subunit: suclg2 (133483448), sucla2 (133486720). Alternatively: ITP + Succinate + CoA <=> IDP + Orthophosphate + Succinyl-CoA (R00727, EC 6.2.1.4). Catalysed by succinyl-CoA synthetase alpha subunit: suclg1; succinyl-CoA synthetase beta subunit: suclg2, sucla2.
8. Succinate <=> Fumarate. Quinone + Succinate <=> Hydroquinone + Fumarate (R02164, EC 1.3.5.1). Catalysed by succinate dehydrogenase (ubiquinone) flavoprotein subunit: sdha (133479187); succinate dehydrogenase (ubiquinone) iron-sulfur subunit: sdhb (133483068); succinate dehydrogenase (ubiquinone) cytochrome b560 subunit: sdhc (133489314); succinate dehydrogenase (ubiquinone) membrane anchor subunit: sdhdb (133482131).
9. Fumarate <=> (S)-Malate. (S)-Malate <=> Fumarate + H2O (R01082, EC 4.2.1.2). Catalysed by fumarate hydratase, class II: fh (133480716).
10. (S)-Malate <=> Oxaloacetate. (S)-Malate + NAD+ <=> Oxaloacetate + NADH + H+ (R00342, EC 1.1.1.37). Catalysed by malate dehydrogenase: 133476595, 133486234; malate dehydrogenase: mdh2 (133479149).

Pentose phosphate pathway (Pentose phosphate cycle) (module M00004, complete in this genome):
1. beta-D-Glucose 6-phosphate <=> D-Glucono-1,5-lactone 6-phosphate. beta-D-Glucose 6-phosphate + NADP+ <=> D-Glucono-1,5-lactone 6-phosphate + NADPH + H+ (R02736, EC 1.1.1.363, 1.1.1.49). Catalysed by glucose-6-phosphate 1-dehydrogenase: g6pd (133488010); hexose-6-phosphate dehydrogenase: h6pd (133483001). Alternatively: beta-D-Glucose 6-phosphate + NAD+ <=> D-Glucono-1,5-lactone 6-phosphate + NADH + H+ (R10907, EC 1.1.1.363). Catalysed by glucose-6-phosphate 1-dehydrogenase: g6pd.
2. D-Glucono-1,5-lactone 6-phosphate <=> 6-Phospho-D-gluconate. D-Glucono-1,5-lactone 6-phosphate + H2O <=> 6-Phospho-D-gluconate (R02035, EC 3.1.1.31). Catalysed by 6-phosphogluconolactonase: pgls (133465970); hexose-6-phosphate dehydrogenase: h6pd.
3. 6-Phospho-D-gluconate <=> D-Ribulose 5-phosphate. 6-Phospho-D-gluconate + NADP+ <=> D-Ribulose 5-phosphate + CO2 + NADPH + H+ (R01528, EC 1.1.1.44). Catalysed by 6-phosphogluconate dehydrogenase: pgd (133482178). Alternatively: 6-Phospho-D-gluconate + NAD+ <=> D-Ribulose 5-phosphate + CO2 + NADH + H+ (R10221, EC 1.1.1.343). Catalysed by 6-phosphogluconate dehydrogenase: pgd.
4. D-Ribulose 5-phosphate <=> D-Xylulose 5-phosphate (R01529, EC 5.1.3.1). Catalysed by ribulose-phosphate 3-epimerase: rpe (133486334).
5. From the product of step 3: D-Ribulose 5-phosphate <=> D-Ribose 5-phosphate. D-Ribose 5-phosphate <=> D-Ribulose 5-phosphate (R01056, EC 5.3.1.6). Catalysed by ribose 5-phosphate isomerase A: rpia (133488282).
6. D-Ribose 5-phosphate + D-Xylulose 5-phosphate <=> Sedoheptulose 7-phosphate + D-Glyceraldehyde 3-phosphate. Sedoheptulose 7-phosphate + D-Glyceraldehyde 3-phosphate <=> D-Ribose 5-phosphate + D-Xylulose 5-phosphate (R01641, EC 2.2.1.1). Catalysed by transketolase: 133474494, tkta (133483955), tktb (133488369).
7. Sedoheptulose 7-phosphate + D-Glyceraldehyde 3-phosphate <=> D-Erythrose 4-phosphate + D-Fructose 6-phosphate (R08575, EC 2.2.1.2). Catalysed by transaldolase: taldo1 (133471667).
8. D-Erythrose 4-phosphate + D-Xylulose 5-phosphate <=> D-Fructose 6-phosphate + D-Glyceraldehyde 3-phosphate. D-Fructose 6-phosphate + D-Glyceraldehyde 3-phosphate <=> D-Erythrose 4-phosphate + D-Xylulose 5-phosphate (R01067, EC 2.2.1.1). Catalysed by transketolase: 133474494, tkta, tktb.
9. D-Fructose 6-phosphate <=> alpha-D-Glucose 6-phosphate. alpha-D-Glucose 6-phosphate <=> D-Fructose 6-phosphate (R13199, EC 5.3.1.9). Catalysed by glucose-6-phosphate isomerase: gpib (133474143), gpia (133478722).
10. alpha-D-Glucose 6-phosphate <=> beta-D-Glucose 6-phosphate (R02739, EC 5.3.1.9). Catalysed by glucose-6-phosphate isomerase: gpib, gpia.

Glycolysis (Embden-Meyerhof pathway), glucose => pyruvate (module M00001, complete in this genome):
1. alpha-D-Glucose <=> alpha-D-Glucose 6-phosphate. ATP + alpha-D-Glucose <=> ADP + alpha-D-Glucose 6-phosphate (R01786, EC 2.7.1.1, 2.7.1.2). Catalysed by hexokinase: 133467726, 133474336, hk2 (133474696), 133476611; glucokinase: gck (133475114). Alternatively: alpha-D-Glucose + ADP <=> alpha-D-Glucose 6-phosphate + AMP (R09085, EC 2.7.1.147). Catalysed by ADP-dependent glucokinase: adpgk2 (133474316), adpgk (133477957).
2. alpha-D-Glucose 6-phosphate <=> D-Fructose 6-phosphate. Reaction R13199 (gpib, gpia), as in step 9 of module M00004.
3. D-Fructose 6-phosphate <=> D-Fructose 1,6-bisphosphate. ATP + D-Fructose 6-phosphate <=> ADP + D-Fructose 1,6-bisphosphate (R00756, EC 2.7.1.11). Catalysed by 6-phosphofructokinase 1: 133464942, pfkpa (133470220), pfkmb (133483977), pfkla (133486536), pfkpb (133488990).
4. D-Fructose 1,6-bisphosphate <=> Glycerone phosphate + D-Glyceraldehyde 3-phosphate (R01068, EC 4.1.2.13). Catalysed by fructose-bisphosphate aldolase, class I: 133465632, aldocb (133467127), aldoab (133469696), aldoca (133482636), aldob (133484496).
5. Glycerone phosphate <=> D-Glyceraldehyde 3-phosphate. D-Glyceraldehyde 3-phosphate <=> Glycerone phosphate (R01015, EC 5.3.1.1). Catalysed by triosephosphate isomerase (TIM): tpi1b (133479249).
6. D-Glyceraldehyde 3-phosphate <=> 3-Phospho-D-glyceroyl phosphate. D-Glyceraldehyde 3-phosphate + Orthophosphate + NAD+ <=> 3-Phospho-D-glyceroyl phosphate + NADH + H+ (R01061, EC 1.2.1.12). Catalysed by glyceraldehyde 3-phosphate dehydrogenase (phosphorylating): gapdh (133479738); glyceraldehyde-3-phosphate dehydrogenase (phosphorylating), spermatogenic: gapdhs (133479605).
7. 3-Phospho-D-glyceroyl phosphate <=> 3-Phospho-D-glycerate. ATP + 3-Phospho-D-glycerate <=> ADP + 3-Phospho-D-glyceroyl phosphate (R01512, EC 2.7.2.3). Catalysed by phosphoglycerate kinase: pgk1 (133466778).
8. 3-Phospho-D-glycerate <=> 2-Phospho-D-glycerate. 2-Phospho-D-glycerate <=> 3-Phospho-D-glycerate (R01518, EC 5.4.2.11). Catalysed by 2,3-bisphosphoglycerate-dependent phosphoglycerate mutase: 133476353, 133485425, pgam2 (133490164); bisphosphoglycerate/phosphoglycerate mutase: 133477980, bpgm (133478226).
9. 2-Phospho-D-glycerate <=> Phosphoenolpyruvate. 2-Phospho-D-glycerate <=> Phosphoenolpyruvate + H2O (R00658, EC 4.2.1.11). Catalysed by enolase 1/2/3: 133470671, eno3 (133472350), eno1a (133475620), 133479194, eno1b (133483828); enolase 4: eno4 (133485845).
10. Phosphoenolpyruvate <=> Pyruvate. ATP + Pyruvate <=> ADP + Phosphoenolpyruvate (R00200, EC 2.7.1.40). Catalysed by pyruvate kinase: pkma (133474187), pkmb (133478582), pklr (133479219).

O-glycan biosynthesis, mannose type (core M3) (module M00872, complete in this genome):
1. Dolichyl phosphate D-mannose + [Protein]-L-serine <=> (Man)1 (Ser/Thr)1. Dolichyl phosphate D-mannose + [Protein]-L-serine <=> Dolichyl phosphate + G13027 (R07620, EC 2.4.1.109). Catalysed by dolichyl-phosphate-mannose-protein mannosyltransferase: pomt1 (133475701), pomt2 (133488219).
2. (Man)1 (Ser/Thr)1 <=> (GlcNAc)1 (Man)1 (Ser/Thr)1. UDP-N-acetyl-D-glucosamine + G13027 <=> UDP + G13087 (R11407, EC 2.4.1.312). Catalysed by protein O-mannose beta-1,4-N-acetylglucosaminyltransferase: pomgnt2 (133486675).
3. (GlcNAc)1 (Man)1 (Ser/Thr)1 <=> O-mannose core M3. G13087 + UDP-N-acetyl-D-galactosamine <=> O-mannose core M3 + UDP (R12292, EC 2.4.1.313). Catalysed by beta-1,3-N-acetylgalactosaminyltransferase 2: b3galnt2 (133485829).
4. O-mannose core M3 <=> Phospho-core M3. O-mannose core M3 + ATP <=> Phospho-core M3 + ADP (R12293, EC 2.7.1.183). Catalysed by glycoprotein-mannosyl O6-kinase: pomk (133465266).
5. New starting compound: CTP + D-Ribitol 5-phosphate <=> CDP-ribitol. CTP + D-Ribitol 5-phosphate <=> Diphosphate + CDP-ribitol (R02921, EC 2.7.7.40). Catalysed by D-ribitol-5-phosphate cytidylyltransferase: crppa (133479891).
6. CDP-ribitol + Phospho-core M3 <=> (GalNAc)1 (GlcNAc)1 (Man)1 (Rib-ol)1 (P)2 (Ser/Thr)1. Phospho-core M3 + CDP-ribitol <=> G13093 + CMP (R12294, EC 2.7.8.-). Catalysed by fukutin: fktn (133490334).
7. (GalNAc)1 (GlcNAc)1 (Man)1 (Rib-ol)1 (P)2 (Ser/Thr)1 <=> (GalNAc)1 (GlcNAc)1 (Man)1 (Rib-ol)2 (P)3 (Ser/Thr)1. G13093 + CDP-ribitol <=> G13094 + CMP (R12295, EC 2.7.8.-). Catalysed by fukutin-related protein: fkrp (133482566).
8. (GalNAc)1 (GlcNAc)1 (Man)1 (Rib-ol)2 (P)3 (Ser/Thr)1 <=> (GalNAc)1 (GlcNAc)1 (Man)1 (Rib-ol)2 (Xyl)1 (P)3 (Ser/Thr)1. UDP-D-xylose + G13094 <=> UDP + G13095 (R12244, EC 2.4.2.61). Catalysed by alpha-dystroglycan beta1,4-xylosyltransferase: rxylt1 (133477945).
9. (GalNAc)1 (GlcNAc)1 (Man)1 (Rib-ol)2 (Xyl)1 (P)3 (Ser/Thr)1 <=> (GalNAc)1 (GlcA)1 (GlcNAc)1 (Man)1 (Rib-ol)2 (Xyl)1 (P)3 (Ser/Thr)1. G13095 + UDP-D-glucuronate <=> G13096 + UDP (R12296, EC 2.4.1.-). Catalysed by beta-1,4-glucuronyltransferase 1: b4gat1 (133472571), 133473012.
10. (GalNAc)1 (GlcA)1 (GlcNAc)1 (Man)1 (Rib-ol)2 (Xyl)1 (P)3 (Ser/Thr)1 <=> (GalNAc)1 (GlcA)1 (GlcNAc)1 (Man)1 (Rib-ol)2 (Xyl)2 (P)3 (Ser/Thr)1. G13096 + UDP-D-xylose <=> G13097 + UDP (R12297, EC 2.4.2.-). Catalysed by glycosyltransferase-like protein LARGE: large2 (133470173), large1 (133472288).
11. (GalNAc)1 (GlcA)1 (GlcNAc)1 (Man)1 (Rib-ol)2 (Xyl)2 (P)3 (Ser/Thr)1 <=> (GalNAc)1 (GlcA)2 (GlcNAc)1 (Man)1 (Rib-ol)2 (Xyl)2 (P)3 (Ser/Thr)1. G13097 + UDP-D-glucuronate <=> G13098 + UDP (R12298, EC 2.4.1.-). Catalysed by glycosyltransferase-like protein LARGE: large2, large1.

De novo purine biosynthesis, PRPP + glutamine => IMP (module M00048, complete in this genome):
1. 5-Phospho-alpha-D-ribose 1-diphosphate + L-Glutamine <=> 5-Phosphoribosylamine. 5-Phosphoribosylamine + Diphosphate + L-Glutamate <=> L-Glutamine + 5-Phospho-alpha-D-ribose 1-diphosphate + H2O (R01072, EC 2.4.2.14). Catalysed by amidophosphoribosyltransferase: ppat (133480898).
2. 5-Phosphoribosylamine <=> 5'-Phosphoribosylglycinamide. ATP + 5-Phosphoribosylamine + Glycine <=> ADP + Orthophosphate + 5'-Phosphoribosylglycinamide (R04144, EC 6.3.4.13). Catalysed by phosphoribosylamine--glycine ligase / phosphoribosylglycinamide formyltransferase / phosphoribosylformylglycinamidine cyclo-ligase: gart (133477564).
3. 5'-Phosphoribosylglycinamide <=> 5'-Phosphoribosyl-N-formylglycinamide. 10-Formyltetrahydrofolate + 5'-Phosphoribosylglycinamide <=> Tetrahydrofolate + 5'-Phosphoribosyl-N-formylglycinamide (R04325, EC 2.1.2.2). Catalysed by phosphoribosylamine--glycine ligase / phosphoribosylglycinamide formyltransferase / phosphoribosylformylglycinamidine cyclo-ligase: gart.
4. 5'-Phosphoribosyl-N-formylglycinamide <=> 2-(Formamido)-N1-(5'-phosphoribosyl)acetamidine. ATP + 5'-Phosphoribosyl-N-formylglycinamide + L-Glutamine + H2O <=> ADP + Orthophosphate + 2-(Formamido)-N1-(5'-phosphoribosyl)acetamidine + L-Glutamate (R04463, EC 6.3.5.3). Catalysed by phosphoribosylformylglycinamidine synthase: pfas (133480394).
5. 2-(Formamido)-N1-(5'-phosphoribosyl)acetamidine <=> Aminoimidazole ribotide. ATP + 2-(Formamido)-N1-(5'-phosphoribosyl)acetamidine <=> ADP + Orthophosphate + Aminoimidazole ribotide (R04208, EC 6.3.3.1). Catalysed by phosphoribosylamine--glycine ligase / phosphoribosylglycinamide formyltransferase / phosphoribosylformylglycinamidine cyclo-ligase: gart.
6. Aminoimidazole ribotide <=> 5-Carboxyamino-1-(5-phospho-D-ribosyl)imidazole. Reaction R07404. No gene is listed for this step.
7. 5-Carboxyamino-1-(5-phospho-D-ribosyl)imidazole <=> 1-(5-Phospho-D-ribosyl)-5-amino-4-imidazolecarboxylate. Reaction R07405. No gene is listed for this step.
  Alternative to steps 6-7: Aminoimidazole ribotide <=> 1-(5-Phospho-D-ribosyl)-5-amino-4-imidazolecarboxylate. 1-(5-Phospho-D-ribosyl)-5-amino-4-imidazolecarboxylate <=> Aminoimidazole ribotide + CO2 (R04209, EC 4.1.1.21). Catalysed by phosphoribosylaminoimidazole carboxylase / phosphoribosylaminoimidazole-succinocarboxamide synthase: paics (133480896).
8. 1-(5-Phospho-D-ribosyl)-5-amino-4-imidazolecarboxylate <=> 1-(5'-Phosphoribosyl)-5-amino-4-(N-succinocarboxamide)-imidazole. ATP + 1-(5-Phospho-D-ribosyl)-5-amino-4-imidazolecarboxylate + L-Aspartate <=> ADP + Orthophosphate + 1-(5'-Phosphoribosyl)-5-amino-4-(N-succinocarboxamide)-imidazole (R04591, EC 6.3.2.6). Catalysed by phosphoribosylaminoimidazole carboxylase / phosphoribosylaminoimidazole-succinocarboxamide synthase: paics.
9. 1-(5'-Phosphoribosyl)-5-amino-4-(N-succinocarboxamide)-imidazole <=> 1-(5'-Phosphoribosyl)-5-amino-4-imidazolecarboxamide. 1-(5'-Phosphoribosyl)-5-amino-4-(N-succinocarboxamide)-imidazole <=> Fumarate + 1-(5'-Phosphoribosyl)-5-amino-4-imidazolecarboxamide (R04559, EC 4.3.2.2). Catalysed by adenylosuccinate lyase: adsl (133465797).
10. 1-(5'-Phosphoribosyl)-5-amino-4-imidazolecarboxamide <=> 1-(5'-Phosphoribosyl)-5-formamido-4-imidazolecarboxamide. 10-Formyltetrahydrofolate + 1-(5'-Phosphoribosyl)-5-amino-4-imidazolecarboxamide <=> Tetrahydrofolate + 1-(5'-Phosphoribosyl)-5-formamido-4-imidazolecarboxamide (R04560, EC 2.1.2.3). Catalysed by phosphoribosylaminoimidazolecarboxamide formyltransferase / IMP cyclohydrolase: atic (133467885).
11. 1-(5'-Phosphoribosyl)-5-formamido-4-imidazolecarboxamide <=> IMP. IMP + H2O <=> 1-(5'-Phosphoribosyl)-5-formamido-4-imidazolecarboxamide (R01127, EC 3.5.4.10). Catalysed by phosphoribosylaminoimidazolecarboxamide formyltransferase / IMP cyclohydrolase: atic.

Lysine degradation, lysine => saccharopine => acetoacetyl-CoA (module M00032, complete in this genome):
1. L-Lysine <=> N6-(L-1,3-Dicarboxypropyl)-L-lysine. N6-(L-1,3-Dicarboxypropyl)-L-lysine + NADP+ + H2O <=> L-Lysine + 2-Oxoglutarate + NADPH + H+ (R00716, EC 1.5.1.8). Catalysed by alpha-aminoadipic semialdehyde synthase: aass (133477961).
2. N6-(L-1,3-Dicarboxypropyl)-L-lysine <=> L-2-Aminoadipate 6-semialdehyde. N6-(L-1,3-Dicarboxypropyl)-L-lysine + NAD+ + H2O <=> L-Glutamate + L-2-Aminoadipate 6-semialdehyde + NADH + H+ (R02313, EC 1.5.1.9). Catalysed by alpha-aminoadipic semialdehyde synthase: aass.
3. L-2-Aminoadipate 6-semialdehyde <=> L-2-Aminoadipate. L-2-Aminoadipate 6-semialdehyde + NAD+ + H2O <=> L-2-Aminoadipate + NADH + H+ (R03102, EC 1.2.1.31). Catalysed by aldehyde dehydrogenase family 7 member A1: aldh7a1 (133480652). Alternatively: L-2-Aminoadipate 6-semialdehyde + NADP+ + H2O <=> L-2-Aminoadipate + NADPH + H+ (R03103, EC 1.2.1.31). Catalysed by aldehyde dehydrogenase family 7 member A1: aldh7a1.
4. L-2-Aminoadipate <=> 2-Oxoadipate. L-2-Aminoadipate + 2-Oxoglutarate <=> 2-Oxoadipate + L-Glutamate (R01939, EC 2.6.1.39). Catalysed by kynurenine/2-aminoadipate aminotransferase: aadat (133472572).
5. 2-Oxoadipate + Enzyme N6-(lipoyl)lysine => [Dihydrolipoyllysine-residue succinyltransferase] S-glutaryldihydrolipoyllysine. 2-Oxoadipate + Enzyme N6-(lipoyl)lysine <=> [Dihydrolipoyllysine-residue succinyltransferase] S-glutaryldihydrolipoyllysine + CO2 (R01940, EC 1.2.4.-). Catalysed by 2-oxoadipate dehydrogenase E1 component: dhtkd1 (133478400). Alternatively: 2-Oxoadipate + Thiamin diphosphate <=> 4-Carboxy-1-hydroxybutyryl-ThPP + CO2 (R13166, EC 1.2.4.-). Catalysed by 2-oxoadipate dehydrogenase E1 component: dhtkd1. Then: 4-Carboxy-1-hydroxybutyryl-ThPP + Enzyme N6-(lipoyl)lysine <=> [Dihydrolipoyllysine-residue succinyltransferase] S-glutaryldihydrolipoyllysine + Thiamin diphosphate (R13167, EC 1.2.4.-). Catalysed by 2-oxoadipate dehydrogenase E1 component: dhtkd1.
6. [Dihydrolipoyllysine-residue succinyltransferase] S-glutaryldihydrolipoyllysine => Glutaryl-CoA. Glutaryl-CoA + Enzyme N6-(dihydrolipoyl)lysine <=> CoA + [Dihydrolipoyllysine-residue succinyltransferase] S-glutaryldihydrolipoyllysine (R02571, EC 2.3.1.61). Catalysed by 2-oxoglutarate dehydrogenase E2 component (dihydrolipoamide succinyltransferase): dlst.
  Alternative to steps 5-6: 2-Oxoadipate <=> Glutaryl-CoA. 2-Oxoadipate + CoA + NAD+ <=> Glutaryl-CoA + CO2 + NADH + H+ (R01933, EC 1.2.1.-). Catalysed by dihydrolipoyl dehydrogenase: dldh; 2-oxoglutarate dehydrogenase E2 component (dihydrolipoamide succinyltransferase): dlst; 2-oxoadipate dehydrogenase E1 component: dhtkd1.
7. New starting compound: Enzyme N6-(dihydrolipoyl)lysine <=> Enzyme N6-(lipoyl)lysine. Reaction R07618 (dldh), as in step 6 of module M00009.
8. From the product of step 6: Glutaryl-CoA <=> Crotonoyl-CoA. Glutaryl-CoA + Electron-transferring flavoprotein <=> Crotonoyl-CoA + Reduced electron-transferring flavoprotein + CO2 (R02488, EC 1.3.8.6). Catalysed by glutaryl-CoA dehydrogenase: 133466182, 133476379.
9. Crotonoyl-CoA <=> (S)-3-Hydroxybutanoyl-CoA. Reaction R03026 (echs1, ehhadh, hadhaa, hadhab), as in step 26 of module M00087.
10. (S)-3-Hydroxybutanoyl-CoA <=> Acetoacetyl-CoA. Reaction R01975 (hadh, ehhadh), as in step 27 of module M00087.

Methionine salvage pathway (module M00034, complete in this genome):
1. L-Methionine <=> S-Adenosyl-L-methionine. Orthophosphate + Diphosphate + S-Adenosyl-L-methionine <=> ATP + L-Methionine + H2O (R00177, EC 2.5.1.6). Catalysed by S-adenosylmethionine synthetase: mat2b (133467047), mat2ab (133475513), mat1a (133485670), mat2aa (133490039).
2. S-Adenosyl-L-methionine <=> S-Adenosylmethioninamine. S-Adenosyl-L-methionine + H+ <=> S-Adenosylmethioninamine + CO2 (R00178, EC 4.1.1.50). Catalysed by S-adenosylmethionine decarboxylase: amd1 (133468126).
3. S-Adenosylmethioninamine <=> 5'-Methylthioadenosine. S-Adenosylmethioninamine + Putrescine <=> 5'-Methylthioadenosine + Spermidine (R01920, EC 2.5.1.16). Catalysed by spermidine synthase: srm (133482250).
4. 5'-Methylthioadenosine <=> 5-Methylthio-D-ribose. Reaction R01401. No gene is listed for this step.
5. 5-Methylthio-D-ribose <=> S-Methyl-5-thio-D-ribose 1-phosphate. Reaction R04143. No gene is listed for this step.
  Alternative to steps 4-5: 5'-Methylthioadenosine <=> S-Methyl-5-thio-D-ribose 1-phosphate. 5'-Methylthioadenosine + Orthophosphate <=> Adenine + S-Methyl-5-thio-D-ribose 1-phosphate (R01402, EC 2.4.2.28). Catalysed by 5'-methylthioadenosine phosphorylase: mtap (133476826); purine-nucleoside/S-methyl-5'-thioadenosine phosphorylase / adenosine deaminase: lacc1 (133486954).
6. S-Methyl-5-thio-D-ribose 1-phosphate <=> S-Methyl-5-thio-D-ribulose 1-phosphate (R04420, EC 5.3.1.23). Catalysed by methylthioribose-1-phosphate isomerase: mri1 (133476480).
7. S-Methyl-5-thio-D-ribulose 1-phosphate <=> 2,3-Diketo-5-methylthiopentyl-1-phosphate. S-Methyl-5-thio-D-ribulose 1-phosphate <=> 2,3-Diketo-5-methylthiopentyl-1-phosphate + H2O (R07392, EC 4.2.1.109). Catalysed by methylthioribulose-1-phosphate dehydratase: apip (133471973).
8. 2,3-Diketo-5-methylthiopentyl-1-phosphate <=> 2-Hydroxy-3-keto-5-methylthiopentenyl-1-phosphate. Reaction R07393. No gene is listed for this step.
9. 2-Hydroxy-3-keto-5-methylthiopentenyl-1-phosphate <=> 1,2-Dihydroxy-5-(methylthio)pent-1-en-3-one. Reaction R07394. No gene is listed for this step.
  Alternative to steps 8-9: 2,3-Diketo-5-methylthiopentyl-1-phosphate <=> 1,2-Dihydroxy-5-(methylthio)pent-1-en-3-one. 2,3-Diketo-5-methylthiopentyl-1-phosphate + H2O <=> 1,2-Dihydroxy-5-(methylthio)pent-1-en-3-one + Orthophosphate (R07395, EC 3.1.3.77). Catalysed by enolase-phosphatase E1: enoph1 (133465218).
10. 1,2-Dihydroxy-5-(methylthio)pent-1-en-3-one <=> 4-Methylthio-2-oxobutanoic acid. 1,2-Dihydroxy-5-(methylthio)pent-1-en-3-one + Oxygen <=> 4-Methylthio-2-oxobutanoic acid + Formate (R07364, EC 1.13.11.54). Catalysed by 1,2-dihydroxy-3-keto-5-methylthiopentene dioxygenase: adi1 (133488211).
11. 4-Methylthio-2-oxobutanoic acid <=> L-Methionine. 4-Methylthio-2-oxobutanoic acid + L-Glutamate <=> L-Methionine + 2-Oxoglutarate (R07396, EC 2.6.1.5). Catalysed by tyrosine aminotransferase: tat (133477630).

Leucine degradation, leucine => acetoacetate + acetyl-CoA (module M00036, complete in this genome):
1. L-Leucine <=> 4-Methyl-2-oxopentanoate. L-Leucine + 2-Oxoglutarate <=> 4-Methyl-2-oxopentanoate + L-Glutamate (R01090, EC 2.6.1.42). Catalysed by branched-chain amino acid aminotransferase: bcat2 (133465558).
2. 4-Methyl-2-oxopentanoate + Enzyme N6-(lipoyl)lysine => [Dihydrolipoyllysine-residue (2-methylpropanoyl)transferase] S-(3-methylbutanoyl)dihydrolipoyllysine. 4-Methyl-2-oxopentanoate + Thiamin diphosphate <=> 3-Methyl-1-hydroxybutyl-ThPP + CO2 (R07601, EC 1.2.4.4). Catalysed by 2-oxoisovalerate dehydrogenase E1 component subunit alpha: bckdha (133482108); 2-oxoisovalerate dehydrogenase E1 component subunit beta: bckdhb (133479139). Then: 3-Methyl-1-hydroxybutyl-ThPP + Enzyme N6-(lipoyl)lysine <=> [Dihydrolipoyllysine-residue (2-methylpropanoyl)transferase] S-(3-methylbutanoyl)dihydrolipoyllysine + Thiamin diphosphate (R07602, EC 1.2.4.4). Catalysed by 2-oxoisovalerate dehydrogenase E1 component subunit alpha: bckdha; 2-oxoisovalerate dehydrogenase E1 component subunit beta: bckdhb.
3. [Dihydrolipoyllysine-residue (2-methylpropanoyl)transferase] S-(3-methylbutanoyl)dihydrolipoyllysine <=> 3-Methylbutanoyl-CoA + Enzyme N6-(dihydrolipoyl)lysine. 3-Methylbutanoyl-CoA + Enzyme N6-(dihydrolipoyl)lysine <=> CoA + [Dihydrolipoyllysine-residue (2-methylpropanoyl)transferase] S-(3-methylbutanoyl)dihydrolipoyllysine (R04097, EC 2.3.1.168). Catalysed by 2-oxoisovalerate dehydrogenase E2 component (dihydrolipoyl transacylase): dbt (133480962).
4. Enzyme N6-(dihydrolipoyl)lysine <=> Enzyme N6-(lipoyl)lysine. Reaction R07618 (dldh), as in step 6 of module M00009.
5. From the product of step 3: 3-Methylbutanoyl-CoA <=> 3-Methylcrotonyl-CoA. 3-Methylbutanoyl-CoA + FAD <=> 3-Methylcrotonyl-CoA + FADH2 (R04095, EC 1.3.8.4, 1.3.8.7). Catalysed by acyl-CoA dehydrogenase: acadm; isovaleryl-CoA dehydrogenase: ivd (133488046).
6. 3-Methylcrotonyl-CoA <=> 3-Methylglutaconyl-CoA. ATP + 3-Methylcrotonyl-CoA + HCO3- <=> ADP + Orthophosphate + 3-Methylglutaconyl-CoA (R04138, EC 6.4.1.4). Catalysed by 3-methylcrotonyl-CoA carboxylase alpha subunit: mccc1 (133481177); 3-methylcrotonyl-CoA carboxylase beta subunit: mccc2 (133475071), si:ch211-198n5.11 (133480940).
7. 3-Methylglutaconyl-CoA <=> (S)-3-Hydroxy-3-methylglutaryl-CoA. (S)-3-Hydroxy-3-methylglutaryl-CoA <=> 3-Methylglutaconyl-CoA + H2O (R02085, EC 4.2.1.18). Catalysed by methylglutaconyl-CoA hydratase: auh (133465080).
8. (S)-3-Hydroxy-3-methylglutaryl-CoA <=> Acetoacetate. (S)-3-Hydroxy-3-methylglutaryl-CoA <=> Acetyl-CoA + Acetoacetate (R01360, EC 4.1.3.4). Catalysed by hydroxymethylglutaryl-CoA lyase: hmgcll1 (133486081), hmgcl (133488354).

Gluconeogenesis, oxaloacetate => fructose-6P (module M00003, complete in this genome):
1. Oxaloacetate <=> Phosphoenolpyruvate. GTP + Oxaloacetate <=> GDP + Phosphoenolpyruvate + CO2 (R00431, EC 4.1.1.32). Catalysed by phosphoenolpyruvate carboxykinase (GTP): pck2 (133470498), pck1 (133483928). Alternatively: ITP + Oxaloacetate <=> IDP + Phosphoenolpyruvate + CO2 (R00726, EC 4.1.1.32). Catalysed by phosphoenolpyruvate carboxykinase (GTP): pck2, pck1.
2. Phosphoenolpyruvate <=> 2-Phospho-D-glycerate. Reaction R00658 (133470671, eno3, eno1a, 133479194, eno1b, eno4), as in step 9 of module M00001.
3. 2-Phospho-D-glycerate <=> 3-Phospho-D-glycerate. Reaction R01518 (133476353, 133485425, pgam2, 133477980, bpgm), as in step 8 of module M00001.
4. 3-Phospho-D-glycerate <=> 3-Phospho-D-glyceroyl phosphate. Reaction R01512 (pgk1), as in step 7 of module M00001.
5. 3-Phospho-D-glyceroyl phosphate <=> D-Glyceraldehyde 3-phosphate. Reaction R01061 (gapdh, gapdhs), as in step 6 of module M00001.
6. D-Glyceraldehyde 3-phosphate <=> Glycerone phosphate. Reaction R01015 (tpi1b), as in step 5 of module M00001.
7. Glycerone phosphate + D-Glyceraldehyde 3-phosphate <=> D-Fructose 1,6-bisphosphate. Reaction R01068 (133465632, aldocb, aldoab, aldoca, aldob), as in step 4 of module M00001.
8. D-Fructose 1,6-bisphosphate <=> D-Fructose 6-phosphate. D-Fructose 1,6-bisphosphate + H2O <=> D-Fructose 6-phosphate + Orthophosphate (R00762, EC 3.1.3.11). Catalysed by fructose-1,6-bisphosphatase I: 133465100, 133474928, fbp2 (133474929).

N-glycan biosynthesis, complex type (module M00075, complete in this genome):
1. (GlcNAc)3 (Man)5 (Asn)1 <=> (GlcNAc)3 (Man)3 (Asn)1. G00013 + 2 H2O <=> G00014 + 2 alpha-D-Mannose (R05984, EC 3.2.1.114). Catalysed by alpha-mannosidase II: man2a2 (133477757).
2. (GlcNAc)3 (Man)3 (Asn)1 <=> (GlcNAc)4 (Man)3 (Asn)1. UDP-N-acetyl-D-glucosamine + G00014 <=> UDP + G00015 (R05985, EC 2.4.1.143). Catalysed by alpha-1,6-mannosyl-glycoprotein beta-1,2-N-acetylglucosaminyltransferase: mgat2 (133468032), si:ch73-91k6.2 (133468548).
3. (GlcNAc)4 (Man)3 (Asn)1 <=> (GlcNAc)5 (Man)3 (Asn)1. UDP-N-acetyl-D-glucosamine + G00015 <=> UDP + G00019 (R05986, EC 2.4.1.144). Catalysed by beta-1,4-mannosyl-glycoprotein beta-1,4-N-acetylglucosaminyltransferase: mgat3b (133476685).
4. From the product of step 2: (GlcNAc)4 (Man)3 (Asn)1 <=> (GlcNAc)5 (Man)3 (Asn)1. UDP-N-acetyl-D-glucosamine + G00015 <=> UDP + G00020 (R05987, EC 2.4.1.145). Catalysed by alpha-1,3-mannosylglycoprotein beta-1,4-N-acetylglucosaminyltransferase A/B: mgat4b (133484906), mgat4a (133486511).
5. (GlcNAc)5 (Man)3 (Asn)1 <=> (GlcNAc)6 (Man)3 (Asn)1. UDP-N-acetyl-D-glucosamine + G00020 <=> UDP + G00021 (R05991, EC 2.4.1.155). Catalysed by alpha-1,3(6)-mannosylglycoprotein beta-1,6-N-acetyl-glucosaminyltransferase: mgat5 (133488920); mannosyl alpha-1,6-glycoprotein beta-1,6-N-acetyl-glucosaminyltransferase, isozyme B: 133477180.
6. (GlcNAc)6 (Man)3 (Asn)1 <=> (GlcNAc)7 (Man)3 (Asn)1. UDP-N-acetyl-D-glucosamine + G00021 <=> UDP + G00022 (R05992, EC 2.4.1.201). Catalysed by alpha-1,3-mannosylglycoprotein beta-1,4-N-acetylglucosaminyltransferase C: mgat4c (133478189), 133478213, 133482394, 133487109.
7. From the product of step 2: (GlcNAc)4 (Man)3 (Asn)1 <=> Core fucose. GDP-L-fucose + G00015 <=> GDP + Core fucose (R05988, EC 2.4.1.68). Catalysed by glycoprotein 6-alpha-L-fucosyltransferase: fut8b (133468194).
8. Core fucose <=> (Gal)2 (GlcNAc)4 (LFuc)1 (Man)3 (Asn)1. 2 UDP-D-galactose + Core fucose <=> 2 UDP + G00017 (R05989, EC 2.4.1.38). Catalysed by beta-1,4-galactosyltransferase 1: 133469982, b4galt1l (133484617); beta-1,4-galactosyltransferase 2: b4galt2 (133489029); beta-1,4-galactosyltransferase 3: si:dkey-199f5.8 (133480140), 133485678, b4galt3 (133488891).
9. (Gal)2 (GlcNAc)4 (LFuc)1 (Man)3 (Asn)1 <=> DS 3. 2 CMP-N-acetylneuraminate + G00017 <=> 2 CMP + DS 3 (R05990, EC 2.4.3.1). Catalysed by beta-galactoside alpha-2,6-sialyltransferase (sialyltransferase 1): st6gal1 (133467076).

Adenine ribonucleotide degradation, AMP => Urate (module M00958, complete in this genome):
1. AMP <=> IMP. AMP + H2O <=> IMP + Ammonia (R00181, EC 3.5.4.6). Catalysed by AMP deaminase: ampd1 (133475062), ampd2b (133475728), ampd3b (133478241), 133482998.
2. IMP <=> Inosine. IMP + H2O <=> Inosine + Orthophosphate (R01126, EC 3.1.3.5). Catalysed by 5'-nucleotidase: 133468721, 133469312, nt5c1aa (133471412), nt5c2b (133476423), 133487516, 133487523, nt5c2l1 (133490327); 5'-nucleotidase: nt5e (133488316).
